AGORA2 Enterococcus raffinosus NBRC 100492: genome-scale metabolic model of Enterococcus raffinosus NBRC 100492 (version 2.01)
AGORA2 reconstructs the metabolism of human-associated microbes: drafts from KBase/ModelSEED refined with the DEMETER pipeline (Heinken et al. 2023, PMID 36658342).

The model has 1165 reactions, 1047 metabolites and 1026 genes. Metabolites by compartment: cytosol 920, extracellular space 127.

Subsystems (reactions, genes):
- Glycerophospholipid metabolism: 151, 25
- Exchange/demand reaction: 137, 121
- Transport, extracellular: 134, 257
- Fatty acid synthesis: 98, 9
- Cell wall biosynthesis: 57, 27
- Nucleotide interconversion: 51, 35
- Glycolysis/gluconeogenesis: 32, 70
- Vitamin B12 metabolism: 26, 14
- Pentose phosphate pathway: 26, 46
- Valine, leucine, and isoleucine metabolism: 23, 14
- Methionine and cysteine metabolism: 23, 22
- Pyrimidine synthesis: 23, 17
- Arginine and proline metabolism: 21, 29
- Peptide metabolism: 18, 7
- Glycine, serine, alanine, and threonine metabolism: 18, 22
- Pyruvate metabolism: 17, 42
- Ubiquinone and other terpenoid-quinone biosynthesis: 16, 3
- Folate metabolism: 12, 9
- Aminosugar metabolism: 12, 16
- Starch and sucrose metabolism: 12, 21
- Fructose and mannose metabolism: 12, 30
- Citric acid cycle: 11, 7
- Purine synthesis: 11, 12
- Histidine metabolism: 11, 11
- Reactions with no subsystem: 11, 12
- Terpenoid backbone biosynthesis: 11, 5
- CoA synthesis: 10, 11
- Inositol phosphate metabolism: 9, 9
- Galactose metabolism: 9, 20
- Phenylalanine metabolism: 9, 13
- NAD metabolism: 9, 8
- Purine catabolism: 8, 12
- Tryptophan metabolism: 8, 6
- Butanoate metabolism: 7, 7
- Alanine and aspartate metabolism: 7, 11
- Glutamate metabolism: 7, 11
- Glyoxylate and dicarboxylate metabolism: 7, 6
- Thiamine metabolism: 7, 10
- Pentose and glucuronate interconversions: 6, 14
- Urea cycle: 6, 6
- Pyrimidine catabolism: 6, 4
- Lysine metabolism: 5, 6
- Squalene and cholesterol synthesis: 5, 5
- Propanoate metabolism: 4, 12
- Vitamin B6 metabolism: 4, 4
- Beta-alanine metabolism: 4, 2
- Nucleotide salvage pathway: 4, 4
- Glutathione metabolism: 4, 9
- Cholesterol metabolism: 4, 5
- Vitamin B2 metabolism: 4, 4
- Plant polysaccharide degradation: 4, 3
- Benzoate degradation: 3, 5
- Heme synthesis: 3, 4
- Tyrosine metabolism: 3, 7
- Unassigned: 3, 2
- Fatty acid oxidation: 2, 2
- Tetrahydrobiopterin metabolism: 2, 1
- Nucleotide sugar metabolism: 2, 3
- ROS detoxification: 2, 3
- Methane metabolism: 1, 7
- Phosphonate and phosphinate metabolism: 1, 1
- Ascorbate and aldarate metabolism: 1, 1
- Biotin metabolism: 1, 3
- tRNA Charging: 1, 2
- Miscellaneous: 1, 0
- Aminophosphonate metabolism: 1, 1
- Oxidative phosphorylation: 1, 1
- Lipoate metabolism: 1, 1
- Selenoamino acid metabolism: 1, 1
- Naphthalene degradation: 1, 1
- Lipopolysaccharide biosynthesis: 1, 1
- Others: 1, 1
- Sulfur metabolism: 1, 3